Transport, Outer Membrane Porin in an organism or community that the file does not name
Subsystem of SRR9220647.asm1 (Gibbons-Lab/2021_microbiome_course_data), a genome-scale metabolic model of an organism or community that the file does not name. It holds 79 reactions and 2 genes.
The model file names no subsystems; reactions are grouped by the subsystem or pathway that their identifiers have in BiGG, VMH, KEGG or MetaCyc, so a group may be only a fragment of its pathway.

1. (R)-Propane-1,2-diol transport via diffusion (extracellular to periplasm) (12PPDRtex)
   (R)-Propane-1,2-diol [extracellular space] ⇌ (R)-Propane-1,2-diol [periplasm]

2. 4-aminobutyrate transport via diffusion (extracellular to periplasm) (ABUTtex)
   4-Aminobutanoate [extracellular space] ⇌ 4-Aminobutanoate [periplasm]

3. N-Acetyl-D-glucosamine transport via diffusion (extracellular to periplasm) (ACGAtex)
   N-Acetyl-D-glucosamine [extracellular space] ⇌ N-Acetyl-D-glucosamine [periplasm]

4. N-acetyl-D-mannosamine transport via diffusion (extracellular to periplasm) (ACMANAtex)
   N-Acetyl-D-mannosamine [extracellular space] ⇌ N-Acetyl-D-mannosamine [periplasm]

5. N-acetylmuramate transport via diffusion (extracellular to periplasm) (ACMUMtex)
   N-Acetylmuramate [extracellular space] → N-Acetylmuramate [periplasm]

6. Adenine transport via diffusion (extracellular to periplasm) (ADEtex)
   Adenine [extracellular space] ⇌ Adenine [periplasm]

7. D-alanyl-D-alanine (DalaDala) transport via diffusion (extracellular to periplasm) (ALAALAtex)
   D-Alanyl-D-alanine [extracellular space] ⇌ D-Alanyl-D-alanine [periplasm]

8. L-alanine transport via diffusion (extracellular to periplasm) (ALAtex)
   L-Alanine [extracellular space] ⇌ L-Alanine [periplasm]

9. GlcNAc-anhMurNAc transport via diffusion (extracellular to periplasm) (ANHGMtex)
   N-Acetyl-D-glucosamine(anhydrous)N-Acetylmuramic acid [extracellular space] ⇌ N-Acetyl-D-glucosamine(anhydrous)N-Acetylmuramic acid [periplasm]

10. Arbutin transport via diffusion (extracellular to periplasm) (ARBTtex)
   Arbutin [extracellular space] → Arbutin [periplasm]

11. L-arginine transport via diffusion (extracellular to periplasm) (ARGtex)
   L-Arginine [extracellular space] ⇌ L-Arginine [periplasm]

12. L-asparagine transport via diffusion (extracellular to periplasm) (ASNtex)
   L-Asparagine [extracellular space] ⇌ L-Asparagine [periplasm]

13. Beta-alanine transport via diffusion (extracellular to periplasm) (BALAtex)
   Beta-Alanine [extracellular space] ⇌ Beta-Alanine [periplasm]

14. Butyrate transport via diffusion (extracellular to periplasm) (BUTtex)
   Butyrate (n-C4:0) [extracellular space] ⇌ Butyrate (n-C4:0) [periplasm]

15. Calcium (Ca+2) transport via diffusion (extracellular to periplasm) (CA2tex), EC 3.6.3.8
   Calcium [extracellular space] ⇌ Calcium [periplasm]

16. Cadmium (Cd+2) transport via diffusion (extracellular to periplasm) (CD2tex)
   Cadmium [extracellular space] ⇌ Cadmium [periplasm]

17. Chitobiose transport via diffusion (extracellular to periplasm) (CHTBStex)
   N,N'-diacetylchitobiose [extracellular space] ⇌ N,N'-diacetylchitobiose [periplasm]

18. Citrate transport via diffusion (extracellular to periplasm) (CITtex)
   Citrate [extracellular space] ⇌ Citrate [periplasm]

19. Chloramphenicol transport via diffusion (extracellular to periplasm) (CMtex)
   Chloramphenicol [extracellular space] ⇌ Chloramphenicol [periplasm]

20. CO2 transport via diffusion (extracellular to periplasm) (CO2tex)
   CO2 [extracellular space] ⇌ CO2 [periplasm]
   Genes: none (spontaneous)

21. L-carnitine transport via diffusion (extracellular to periplasm) (CRNtex)
   L-Carnitine [extracellular space] ⇌ L-Carnitine [periplasm]

22. Copper (Cu+1) transport via diffusion (extracellular to periplasm) (CUtex)
   Cu+ [extracellular space] ⇌ Cu+ [periplasm]

23. Cytidine transport via diffusion (extracellular to periplasm) (CYTDtex)
   Cytidine [extracellular space] ⇌ Cytidine [periplasm]

24. D-serine transport via diffusion (extracellular to periplasm) (DSERtex)
   D-Serine [extracellular space] ⇌ D-Serine [periplasm]

25. Ethanolamine transport via diffusion (extracellular) (ETHAtex)
   Ethanolamine [extracellular space] ⇌ Ethanolamine [periplasm]

26. Iron (II) transport via diffusion (extracellular to periplasm) (FE2tex)
   Fe2+ [extracellular space] ⇌ Fe2+ [periplasm]
   Genes: k141_155_73

27. D-fructose transport via diffusion (extracellular to periplasm) (FRUtex)
   D-Fructose [extracellular space] ⇌ D-Fructose [periplasm]

28. Glycero-3-phosphocholine transport via diffusion (extracellular to periplasm) (G3PCtex)
   Sn-Glycero-3-phosphocholine [extracellular space] ⇌ Sn-Glycero-3-phosphocholine [periplasm]

29. Glycero-3-phospho-1-inositol transport via diffusion (extracellular to periplasm) (G3PItex)
   Sn-Glycero-3-phospho-1-inositol [extracellular space] ⇌ Sn-Glycero-3-phospho-1-inositol [periplasm]

30. Glycerophosphserine transport via diffusion (extracellular to periplasm) (G3PStex)
   Glycerophosphoserine [extracellular space] ⇌ Glycerophosphoserine [periplasm]

31. D-galactonate transport via diffusion (extracellular to periplasm) (GALCTNtex)
   D-Galactonate [extracellular space] ⇌ D-Galactonate [periplasm]

32. D-galactarte transport via diffusion (extracellular to periplasm) (GALCTtex)
   D-Galactarate [extracellular space] ⇌ D-Galactarate [periplasm]

33. D-glucosamine transport via diffusion (extracellular to periplasm) (GAMtex)
   D-Glucosamine [extracellular space] ⇌ D-Glucosamine [periplasm]

34. D-glucarate transport via diffusion (extracellular to periplasm) (GLCRtex)
   D-Glucarate [extracellular space] ⇌ D-Glucarate [periplasm]

35. D-glucuronat transport via diffusion (extracellular to periplasm) (GLCURtex)
   D-Glucuronate [extracellular space] ⇌ D-Glucuronate [periplasm]

36. L-glutamine transport via diffusion (extracellular to periplasm) (GLNtex)
   L-Glutamine [extracellular space] ⇌ L-Glutamine [periplasm]

37. L-glutamate transport via diffusion (extracellular to periplasm) (GLUtex)
   L-Glutamate [extracellular space] ⇌ L-Glutamate [periplasm]

38. Glycine betaine transport via diffusion (extracellular to periplasm) (GLYBtex)
   Glycine betaine [extracellular space] ⇌ Glycine betaine [periplasm]

39. Glycerol-2-phosphate transport via diffusion (extracellular to periplasm) (GLYC2Ptex)
   Glycerol 2-phosphate [extracellular space] ⇌ Glycerol 2-phosphate [periplasm]

40. Glycerol-3-phosphate transport via diffusion (extracellular to periplasm) (GLYC3Ptex)
   Glycerol 3-phosphate [extracellular space] ⇌ Glycerol 3-phosphate [periplasm]

41. D-glycerate transport via diffusion (extracellular to periplasm) (GLYCAtex)
   (R)-Glycerate [extracellular space] ⇌ (R)-Glycerate [periplasm]

42. Glycerol transport via diffusion (extracellular to periplasm) (GLYCtex)
   Glycerol [extracellular space] ⇌ Glycerol [periplasm]

43. H2O transport via diffusion (extracellular to periplasm) (H2Otex)
   H2O [extracellular space] ⇌ H2O [periplasm]
   Genes: none (spontaneous)

44. L-histidine transport via diffusion (extracellular to periplasm) (HIStex)
   L-Histidine [extracellular space] ⇌ L-Histidine [periplasm]

45. Citrate transport via diffusion extracellular to periplasm (ICITtex)
   Isocitrate [extracellular space] ⇌ Isocitrate [periplasm]

46. L-alanyl-L-glutamate transport via diffusion (extracellular to periplasm) (LALALGLUtex)
   L-alanine-L-glutamate [extracellular space] ⇌ L-alanine-L-glutamate [periplasm]

47. L-lysine transport via diffusion (extracellular to periplasm) (LYStex)
   L-Lysine [extracellular space] ⇌ L-Lysine [periplasm]

48. Malate transport via diffusion (extracellular to periplasm) (MALtex)
   L-Malate [extracellular space] ⇌ L-Malate [periplasm]

49. 2-O-alpha-mannosyl-D-glycerate transport via diffusion (extracellular to periplasm) (MANGLYCtex)
   2(alpha-D-Mannosyl)-D-glycerate [extracellular space] ⇌ 2(alpha-D-Mannosyl)-D-glycerate [periplasm]

50. D-mannose transport via diffusion (extracellular to periplasm) (MANtex)
   D-Mannose [extracellular space] ⇌ D-Mannose [periplasm]

51. Magnesium (Mg+2) transport via diffusion (extracellular to periplasm) (MG2tex)
   Magnesium [extracellular space] ⇌ Magnesium [periplasm]

52. Nitrious oxide transport via diffusion (extracellular to periplasm) (N2Otex)
   Nitrous oxide [extracellular space] ⇌ Nitrous oxide [periplasm]

53. Ammonia transport via diffusion (extracellular to periplasm) (NH4tex)
   Ammonium [extracellular space] ⇌ Ammonium [periplasm]
   Genes: none (spontaneous)

54. Nickel transport via diffusion (extracellular to periplasm) (NI2tex)
   Nickel [extracellular space] ⇌ Nickel [periplasm]

55. Nitrate transport via diffusion (extracellular to periplasm) (NO3tex)
   Nitrate [extracellular space] ⇌ Nitrate [periplasm]

56. Oxygen transport via diffusion (extracellular to periplasm) (O2tex)
   O2 [extracellular space] ⇌ O2 [periplasm]
   Genes: none (spontaneous)

57. Phenethylacetaldehyde transport via diffusion (extracellular to periplasm) (PACALDtex)
   Phenylacetaldehyde [extracellular space] ⇌ Phenylacetaldehyde [periplasm]

58. Phenethylamine transport via diffusion (extracellular to periplasm) (PEAMNtex)
   Phenethylamine [extracellular space] ⇌ Phenethylamine [periplasm]

59. L-phenylalanine transport via diffusion (extracellular to periplasm) (PHEtex)
   L-Phenylalanine [extracellular space] ⇌ L-Phenylalanine [periplasm]

60. L-proline transport via diffusion (extracellular to periplasm) (PROtex)
   L-Proline [extracellular space] ⇌ L-Proline [periplasm]

61. Putrescine transport via diffusion (extracellular to periplasm) (PTRCtex)
   Putrescine [extracellular space] ⇌ Putrescine [periplasm]

62. Ribose transport via diffusion (extracellular to periplasm) (RIBtex)
   D-Ribose [extracellular space] ⇌ D-Ribose [periplasm]

63. Selenate transport via diffusion (extracellular to periplasm) (SELtex)
   Selenate [extracellular space] ⇌ Selenate [periplasm]

64. L-serine transport via diffusion (extracellular to periplasm) (SERtex)
   L-Serine [extracellular space] ⇌ L-Serine [periplasm]

65. Selenite transport via diffusion (extracellular to periplasm) (SLNTtex)
   Selenite [extracellular space] ⇌ Selenite [periplasm]

66. Sulfite transport via diffusion (extracellular to periplasm) (SO3tex)
   Sulfite [extracellular space] ⇌ Sulfite [periplasm]

67. Sulfate transport via diffusion (extracellular to periplasm) (SO4tex)
   Sulfate [extracellular space] ⇌ Sulfate [periplasm]
   Genes: k141_114_53

68. Spermidine transport via diffusion (extracellular to periplasm) (SPMDtex)
   Spermidine [extracellular space] ⇌ Spermidine [periplasm]

69. Sucrose transport transport via diffusion (extracellular to periplasm) (SUCRtex)
   Sucrose [extracellular space] ⇌ Sucrose [periplasm]

70. Thymidine transport via diffusion (extracellular to periplasm) (THMDtex)
   Thymidine [extracellular space] ⇌ Thymidine [periplasm]

71. L-threonine transport via diffusion (extracellular to periplasm) (THRtex)
   L-Threonine [extracellular space] ⇌ L-Threonine [periplasm]

72. Trehalose transport via diffusion (extracellular to periplasm) (TREtex)
   Trehalose [extracellular space] ⇌ Trehalose [periplasm]

73. L-tryptophan transport via diffusion (extracellular to periplasm) (TRPtex)
   L-Tryptophan [extracellular space] ⇌ L-Tryptophan [periplasm]

74. Thiosulfate transport via diffusion (extracellular to periplasm) (TSULtex)
   Thiosulfate [extracellular space] ⇌ Thiosulfate [periplasm]

75. Tetracycline transport via diffusion (extracellular to periplasm) (TTRCYCtex)
   Tetracycline [extracellular space] ⇌ Tetracycline [periplasm]

76. L-tyrosine transport via diffusion (extracellular to periplasm) (TYRtex)
   L-Tyrosine [extracellular space] ⇌ L-Tyrosine [periplasm]

77. Uric acid transport (URATEtex)
   Urate [extracellular space] ⇌ Urate [periplasm]

78. Uracil transport via diffusion (extracellular to periplasm) (URAtex)
   Uracil [extracellular space] ⇌ Uracil [periplasm]

79. D-xylose transport via diffusion (extracellular to periplasm) (XYLtex)
   D-Xylose [extracellular space] ⇌ D-Xylose [periplasm]